Acinetobacter_sp._ADP1_SEED_model (yw595/SEED): Aminobenzoate degradation
Organism: Acinetobacter baylyi ADP1
3 reactions and 6 genes.
The model file names no subsystems; reactions are grouped by the subsystem or pathway that their identifiers have in BiGG, VMH, KEGG or MetaCyc, so a group may be only a fragment of its pathway.

reaction | equation | compartment | EC | gene rule | PMID
rxn00595: Anthranilate,NADPH:oxygen oxidoreductase (1,2-hydroxylating, | NADPH + O2 + 3 H+ + Anthranilate -> NADP + CO2 + NH3 + Catechol | cytosol | 1.14.12.1 | peg.2439 and peg.2440 and peg.2441 | -
rxn03969: vanillin:NAD oxidoreductase | H2O + NAD + Vanillin <-> NADH + 2 H+ + Vanillate | cytosol | 1.2.1.67 | peg.1651 | -
rxn03586: vanillate:oxygen oxidoreductase (demethylating) | NADH + O2 + H+ + Vanillate -> H2O + NAD + Formaldehyde + Protocatechuate | cytosol | 1.14.13.82 | peg.1000 and peg.1001 | -

Genes: peg.2439, peg.2440, peg.2441, peg.1651, peg.1000, peg.1001